RNA degradation - Bradyrhizobium genosp. A
KEGG pathway bgea03018
Organism: Bradyrhizobium genosp. A (Prokaryotes > Bacteria > Alphaproteobacteria > Bradyrhizobium)
Derived from the reference map by orthology, which does not show that the pathway is active here.
Only part of this genome's gene assignments is listed here.
Class: Genetic Information Processing > Folding, sorting and degradation

The correct processing, quality control and turnover of cellular RNA molecules are critical to many aspects in the expression of genetic information. In eukaryotes, two major pathways of mRNA decay exist and both pathways are initiated by poly(A) shortening of the mRNA. In the 5' to 3' pathway, this is followed by decapping which then permits the 5' to 3' exonucleolytic degradation of transcripts. In the 3' to 5' pathway, the exosome, a large multisubunit complex, plays a key role. The exosome exists in archaeal cells, too. In bacteria, endoribonuclease E, a key enzyme involved in RNA decay and processing, organizes a protein complex called degradosome. RNase E or R interacts with the phosphate-dependent exoribonuclease polynucleotide phosphorylase, DEAD-box helicases, and additional factors in the RNA-degrading complex.

[Genes]
* pnp (ACP2YP_00230): polyribonucleotide nucleotidyltransferase [K00962; EC 2.7.7.8]
* eno (ACP2YP_21390): enolase 1/2/3 [K01689; EC 4.2.1.11]
* rho (ACP2YP_01365): transcription termination factor Rho [K03628]
* recQ (ACP2YP_02945): ATP-dependent DNA helicase RecQ [K03654; EC 5.6.2.4]
* hfq (ACP2YP_19895): host factor-I protein [K03666]
* dnaK (ACP2YP_01165): molecular chaperone DnaK [K04043]
* groL (ACP2YP_06175): chaperonin GroEL [K04077; EC 5.6.1.7]
* groL (ACP2YP_25845): chaperonin GroEL [K04077; EC 5.6.1.7]
* groL (ACP2YP_32850): chaperonin GroEL [K04077; EC 5.6.1.7]
* groEL (ACP2YP_35175): chaperonin GroEL [K04077; EC 5.6.1.7]
* rnr (ACP2YP_22910): ribonuclease R [K12573; EC 3.1.13.1]
* ppk2 (ACP2YP_12565): polyphosphate kinase [K22468; EC 2.7.4.34]
